479437.5 (emmamglass/PATHGENN): fatty acid beta-oxidation II (peroxisome)
Organism: Eggerthella lenta DSM 2243
3 reactions and 9 genes.
The model file names no subsystems; reactions are grouped by the subsystem or pathway that their identifiers have in BiGG, VMH, KEGG or MetaCyc, so a group may be only a fragment of its pathway.
Gene identifiers with a prefix, such as ctc:CTC_01387, appear to be sequence matches in KEGG and can belong to other species.

1. Acyl-Coa Oxidase, EC 1.3.3.6
   Hexanoyl-CoA + O2 -> (2E)-Hexenoyl-CoA + H2O2  (cytosol)
   Genes: ctc:CTC_01387 or haln:B4589_006335 or vim:GWK91_11775 or fnu:FN1424 or bts:Btus_1728 or mye:AB431_21785 or shum:STHU_08880 or ank:AnaeK_2192 or rpt:Rpal_2429

2. Acyl-Coa Oxidase, EC 1.3.3.6
   Myristoyl-CoA + O2 -> (2E)-Tetradecenoyl-CoA + H2O2  (cytosol)
   Genes: haln:B4589_006335 or bts:Btus_1728 or mye:AB431_21785 or rpt:Rpal_2429

3. Acyl-Coa Oxidase, EC 1.3.3.6
   O2 + Palmitoyl-CoA -> (2E)-Hexadecenoyl-CoA + H2O2  (cytosol)
   Genes: haln:B4589_006335 or bts:Btus_1728 or mye:AB431_21785 or rpt:Rpal_2429

Genes: ctc:CTC_01387, haln:B4589_006335, vim:GWK91_11775, fnu:FN1424, bts:Btus_1728, mye:AB431_21785, shum:STHU_08880, ank:AnaeK_2192, rpt:Rpal_2429